iFF708 (Sophlechim/Modelagem-in-silico-de-plataformas-microbianas-em-escala-gen-mica): Alanine and aspartate metabolism
Organism: Saccharomyces cerevisiae S288C
10 reactions and 10 genes.

1. Homocysteine S-methyltransferase 1, EC 2.1.1.10
   homocysteine_C4H9NO2S + S-adenosyl-L-methionine_C15H22N6O5S → S-adenosyl-L-homocysteine_C14H20N6O5S + L-methionine_C5H11NO2S  (cytosol)
   Genes: MHT1

2. Aspartate aminotransferase, mitochondrial, EC 2.6.1.1
   glutamate_C5H9NO4 + oxaloacetate_C4H4O5 ⇌ 2-oxoglutarate_C5H6O5 + L-aspartate_C4H7NO4  (mitochondrion)
   Genes: AAT1

3. Probable alanine aminotransferase, mitochondrial, EC 2.6.1.2
   glutamate_C5H9NO4 + pyruvate_C3H4O3 ⇌ 2-oxoglutarate_C5H6O5 + L-alanine_C3H7NO2  (mitochondrion)
   Genes: ALT1

4. Homocysteine S-methyltransferase 2, EC 2.1.1.10
   homocysteine_C4H9NO2S + S-adenosyl-L-methionine_C15H22N6O5S → S-adenosyl-L-homocysteine_C14H20N6O5S + L-methionine_C5H11NO2S  (cytosol)
   Genes: SAM4

5. Carnitine O-acetyltransferase, mitochondrial, EC 2.3.1.7
   acetyl-CoA_C23H38N7O17P3S + carnitinium_C7H15NO3 → coenzyme A_C21H36N7O16P3S + O-acetylcarnitine_C9H17NO4  (cytosol)
   Genes: CAT2

6. Putative mitochondrial carnitine O-acetyltransferase, EC 2.3.1.7
   O-acetylcarnitine_C9H17NO4 + coenzyme A_C21H36N7O16P3S → carnitinium_C7H15NO3 + acetyl-CoA_C23H38N7O17P3S  (mitochondrion)
   Genes: YAT1

7. Asparagine synthetase [glutamine-hydrolyzing] 1, EC 6.3.5.4
   L-aspartate_C4H7NO4 + ATP_C10H16N5O13P3 + L-glutamine_C5H10N2O3 → diphosphate_H4O7P2 + L-asparagine_C4H8N2O3 + L-glutamate_C5H9NO4 + AMP_C10H14N5O7P  (cytosol)
   Genes: ASN1

8. Aspartate aminotransferase, cytoplasmic, EC 2.6.1.1
   L-glutamate_C5H9NO4 + oxaloacetate_C4H4O5 ⇌ L-aspartate_C4H7NO4 + 2-oxoglutarate_C5H6O5  (cytosol)
   Genes: AAT2

9. Asparagine synthetase [glutamine-hydrolyzing] 2, EC 6.3.5.4
   L-aspartate_C4H7NO4 + ATP_C10H16N5O13P3 + L-glutamine_C5H10N2O3 → diphosphate_H4O7P2 + L-asparagine_C4H8N2O3 + L-glutamate_C5H9NO4 + AMP_C10H14N5O7P  (cytosol)
   Genes: ASN2

10. Probable alanine aminotransferase, EC 2.6.1.2
   L-glutamate_C5H9NO4 + pyruvate_C3H4O3 ⇌ L-alanine_C3H7NO2 + 2-oxoglutarate_C5H6O5  (cytosol)
   Genes: ALT2